Lahtvee2016 - Automatically generated model for S. cerevisiae - tmp36_1 (BioModels MODEL1511100025): Nucleotide Salvage Pathway
Organism: Saccharomyces cerevisiae
8 reactions.

reaction | equation | compartment | EC | gene rule | PMID
nucleoside-diphosphatase (GDP) | GDP + H2O → GMP + phosphate | cytosol | - | - | -
5'-nucleotidase (IMP) | IMP + H2O → inosine + phosphate | cytosol | - | - | -
5'-nucleotidase (UMP) | UMP + H2O → uridine + phosphate | cytosol | - | - | -
5'-nucleotidase (CMP) | CMP + H2O → cytidine + phosphate | cytosol | - | - | -
ribonucleoside-triphosphate reductase (ATP) | ATP + reduced thioredoxin → dATP + H2O + oxidized thioredoxin | cytosol | - | - | -
ribonucleoside-triphosphate reductase (GTP) | GTP + reduced thioredoxin ⇌ dGTP + H2O + oxidized thioredoxin | cytosol | - | - | -
ribonucleoside-triphosphate reductase (CTP) | CTP + reduced thioredoxin ⇌ dCTP + H2O + oxidized thioredoxin | cytosol | - | - | -
ribonucleoside-triphosphate reductase (UTP) | dUTP + H2O + oxidized thioredoxin → UTP + reduced thioredoxin | cytosol | - | - | -